Nucleotides and nucleic acids in an organism or community that the file does not name
Subsystem of SRR9222180.asm1 (Gibbons-Lab/2021_microbiome_course_data), a genome-scale metabolic model of an organism or community that the file does not name. It holds 5 reactions and 3 genes.
The model file names no subsystems; reactions are grouped by the subsystem or pathway that their identifiers have in BiGG, VMH, KEGG or MetaCyc, so a group may be only a fragment of its pathway.

reaction | equation | compartment | EC | gene rule | PMID
3  nucleotidase  guanosine 3  phosphate | Guanosine 3 phosphate + H2O <-> Guanosine + Phosphate | cytosol | 3.1.3.6 | k141_275_5 | -
Deoxycytidine kinase | ATP + Deoxycytidine -> ADP + DCMP + H+ | cytosol | 2.7.1.145, 2.7.1.213, 2.7.1.74 | - | -
Phosphoribosylformylglycinamidine synthase | ATP + N2-Formyl-N1-(5-phospho-D-ribosyl)glycinamide + L-Glutamine + H2O -> ADP + 2-(Formamido)-N1-(5-phospho-D-ribosyl)acetamidine + L-Glutamate + 2 H+ + Phosphate | cytosol | 6.3.5.3 | k141_733_36 | -
Phosphoribosylaminoimidazole synthetase | ATP + 2-(Formamido)-N1-(5-phospho-D-ribosyl)acetamidine -> ADP + 5-amino-1-(5-phospho-D-ribosyl)imidazole + H+ + Phosphate | cytosol | 6.3.3.1 | k141_642_36 | -
Uricase | 2 H2O + O2 + Urate -> Allantoin + CO2 + Hydrogen peroxide | cytosol | 1.7.3.3 | - | -

Genes: k141_275_5, k141_642_36, k141_733_36